Cardiolipin Biosynthesis CL(a-13:0/i-20:0/i-21:0/i-24:0) (SMP0048119, PW049025)

Organism: Homo sapiens
Category: Disease

Description
Cardiolipin (CL) is an important component of the inner mitochondrial membrane where it constitutes about 20% of the total lipid composition. It is essential for the optimal function of numerous enzymes that are involved in mitochondrial energy metabolism. (Wikipedia) Cardiolipin biosynthesis occurs mainly in the mitochondria, but there also exists an alternative synthesis route for CDP-diacylglycerol that takes place in the endoplasmic reticulum. This second route may supplement this pathway. All membrane-localized enzymes are coloured dark green in the image. First, dihydroxyacetone phosphate (or glycerone phosphate) from glycolysis is used by the cytosolic enzyme glycerol-3-phosphate dehydrogenase [NAD(+)] to synthesize sn-glycerol 3-phosphate. Second, the mitochondrial outer membrane enzyme glycerol-3-phosphate acyltransferase esterifies an acyl-group to the sn-1 position of sn-glycerol 3-phosphate to form 1-acyl-sn-glycerol 3-phosphate (lysophosphatidic acid or LPA). Third, the enzyme 1-acyl-sn-glycerol-3-phosphate acyltransferase converts LPA into phosphatidic acid (PA or 1,2-diacyl-sn-glycerol 3-phosphate) by esterifying an acyl-group to the sn-2 position of the glycerol backbone. PA is then transferred to the inner mitochondrial membrane to continue cardiolipin synthesis. Fourth, magnesium-dependent phosphatidate cytidylyltransferase catalyzes the conversion of PA into CDP-diacylglycerol. Fifth, CDP-diacylglycerol--glycerol-3-phosphate 3-phosphatidyltransferase synthesizes phosphatidylglycerophosphate (PGP). Sixth, phosphatidylglycerophosphatase and protein-tyrosine phosphatase dephosphorylates PGP to form phosphatidylglycerol (PG). Last, cardiolipin synthase catalyzes the synthesis of cardiolipin by transferring a phosphatidyl group from a second CDP-diacylglycerol to PG. It requires a divalent metal cation cofactor. Newly synthesized cardiolipins undergo remodeling, a process carried out by the enzyme tafazzin. A mutated tafazzin gene disrupts this post-synthetic remodeling and causes Barth syndrome (BTHS), an X-linked human disease (PMID: 16973164). BTHS patients seem to lack acyl specificity and consequently, many potential cardiolipin species can exist (PMID: 16226238).

Reactions
1. NADH + Dihydroxyacetone phosphate + Hydrogen Ion => NAD + Glycerol 3-phosphate; enzyme: Glycerol-3-phosphate dehydrogenase [NAD(+)], cytoplasmic (GPD1)
2. Anteisotridecanoyl-CoA + Glycerol 3-phosphate => Coenzyme A + LPA(a-13:0/0:0); enzyme: Glycerol-3-phosphate acyltransferase 1, mitochondrial (GPAM)
3. LPA(a-13:0/0:0) + Isoeicosanoyl-CoA => Coenzyme A + PA(a-13:0/i-20:0); enzyme: 1-acyl-sn-glycerol-3-phosphate acyltransferase epsilon (AGPAT5)
4. Cytidine triphosphate + PA(a-13:0/i-20:0) => CDP-DG(a-13:0/i-20:0) + Pyrophosphate; enzyme: Phosphatidate cytidylyltransferase 2 (CDS2); EC 2.7.7.41
5. CDP-DG(a-13:0/i-20:0) + Glycerol 3-phosphate => Cytidine monophosphate + PGP(a-13:0/i-20:0); enzyme: CDP-diacylglycerol--glycerol-3-phosphate 3-phosphatidyltransferase, mitochondrial (PGS1); EC 2.7.8.5
6. Water + PGP(a-13:0/i-20:0) => PG(a-13:0/i-20:0) + Phosphate; enzyme: Phosphatidylglycerophosphatase and protein-tyrosine phosphatase 1 (PTPMT1)
7. CDP-DG(i-21:0/i-24:0) + PG(a-13:0/i-20:0) => Cytidine monophosphate + CL(a-13:0/i-20:0/i-21:0/i-24:0); enzyme: Cardiolipin synthase (CRLS1)

Linked pathways
Glycolysis via Dihydroxyacetone phosphate

Proteins
Phosphatidate cytidylyltransferase 2 (CDS2, O95674); Cardiolipin synthase (CRLS1, Q9UJA2); CDP-diacylglycerol--glycerol-3-phosphate 3-phosphatidyltransferase, mitochondrial (PGS1, Q32NB8); Glycerol-3-phosphate acyltransferase 1, mitochondrial (GPAM, Q9HCL2); Glycerol-3-phosphate dehydrogenase [NAD(+)], cytoplasmic (GPD1, P21695); Phosphatidylglycerophosphatase and protein-tyrosine phosphatase 1 (PTPMT1, Q8WUK0); 1-acyl-sn-glycerol-3-phosphate acyltransferase epsilon (AGPAT5, Q9NUQ2)

Metabolites
Anteisotridecanoyl-CoA; CDP-DG(a-13:0/i-20:0); CDP-DG(i-21:0/i-24:0); CL(a-13:0/i-20:0/i-21:0/i-24:0); Coenzyme A; Cytidine monophosphate; Cytidine triphosphate; Dihydroxyacetone phosphate; Glycerol 3-phosphate; Hydrogen Ion; Isoeicosanoyl-CoA; LPA(a-13:0/0:0); NAD; NADH; PA(a-13:0/i-20:0); PG(a-13:0/i-20:0); PGP(a-13:0/i-20:0); Phosphate; Pyrophosphate; Water

References
PMID 16678169, PMID 21173190, PMID 22409430, PMID 18238778, PMID 16460752, PMID 24549054, PMID 7772607, PMID 14702039, PMID 17974005